heterolactic fermentation in an organism or community that the file does not name
Subsystem of 4_gapfilling_aucome (AuReMe/MeneVal), a genome-scale metabolic model of an organism or community that the file does not name. It holds 15 reactions and 45 genes.

- 2-phospho-D-glycerate ⇌ H2O + phosphoenolpyruvate in the cytosol. Enolase, encoded by (c1971) or (c3344) or (c4920).
- H+ + phosphoenolpyruvate + ADP → pyruvate + ATP in the cytosol. Pyruvate kinase I, encoded by (c2268) or (c2071).
- (R)-lactate + NAD+ ⇌ pyruvate + NADH + H+ in the cytosol. D-lactate dehydrogenase, encoded by (c2664) or (c1827).
- ethanol + NAD+ ⇌ acetaldehyde + NADH + H+ in the cytosol. Alcohol dehydrogenase, propanol-preferring, encoded by (c4828) or (c4524) or (c1705) or (c4410) or (c4009) or (c0447) or (c2978) or (c1911) or (c0762) or (c4524 and c2978) or (c0465) or (c0687).
- acetaldehyde + CoA + NAD+ ⇌ H+ + acetyl-CoA + NADH in the cytosol. acetaldehyde:NAD+ oxidoreductase (CoA-acetylating), encoded by (c4534 and c2980) or (c1705).
- phosphate + acetyl-CoA ⇌ CoA + acetyl phosphate in the cytosol. Phosphate acetyltransferase, encoded by (c2983) or (c2840) or (c2988).
- β-D-fructofuranose + ATP → H+ + β-D-fructofuranose 6-phosphate + ADP in the cytosol. ATP:D-fructose 6-phosphotransferase, encoded by (c0503) or (c4014 and c4021) or (c4014) or (c4021).
- D-glucopyranose 6-phosphate ⇌ β-D-fructofuranose 6-phosphate in the cytosol. Glucose-6-phosphate isomerase, encoded by c4991.
- D-glyceraldehyde 3-phosphate + phosphate + NAD+ ⇌ H+ + 3-phospho-D-glyceroyl phosphate + NADH in the cytosol. Glyceraldehyde 3-phosphate dehydrogenase A, encoded by (c2184) or (c1843).
- 3-phospho-D-glycerate + ATP ⇌ 3-phospho-D-glyceroyl phosphate + ADP in the cytosol. Phosphoglycerate kinase, encoded by c3504.
- D-glucopyranose + ATP → D-glucopyranose 6-phosphate + ADP + H+ in the cytosol. Glucokinase, encoded by (c1394) or (c1657) or (c2927) or (c3976) or (c1658) or (c0751) or (c1985).
- D-glucopyranose 6-phosphate + NADP+ → 6-phospho D-glucono-1,5-lactone + NADPH + H+ in the cytosol. Glucose-6-phosphate 1-dehydrogenase, encoded by c2265.
- 6-phospho D-glucono-1,5-lactone + H2O → H+ + D-gluconate 6-phosphate in the cytosol. 6-Phospho-D-glucono-1,5-lactone lactonohydrolase, encoded by (c4640) or (c0844).
- D-ribulose 5-phosphate ⇌ D-xylulose 5-phosphate in the cytosol. Ribulose-phosphate 3-epimerase, encoded by (c4156) or (c5091).
- 2-phospho-D-glycerate ⇌ 3-phospho-D-glycerate in the cytosol. Probable phosphoglycerate mutase 2, encoded by (c0831) or (c5482) or (c4438).

Genes: c1971, c3344, c4920, c4640, c0844, c4534, c2980, c1705, c4828, c4524, c4410, c4009, c0447, c2978, c1911, c0762, c0465, c0687, c2664, c1827, c0503, c4014, c4021, c2184, c1843, c2265, c1394, c1657, c2927, c3976, c1658, c0751, c1985, c2268, c2071, c4991, c2983, c2840, c2988, c3504, c4156, c5091, c0831, c5482, c4438